DNA replication - Achromobacter sp. JD417
KEGG pathway achj03030
Organism: Achromobacter sp. JD417 (Prokaryotes > Bacteria > Betaproteobacteria > Achromobacter)
Derived from the reference map by orthology, which does not show that the pathway is active here.
Only part of this genome's gene assignments is listed here.
Class: Genetic Information Processing > Replication and repair

A complex network of interacting proteins and enzymes is required for DNA replication. Generally, DNA replication follows a multistep enzymatic pathway. At the DNA replication fork, a DNA helicase (DnaB or MCM complex) precedes the DNA synthetic machinery and unwinds the duplex parental DNA in cooperation with the SSB or RPA. On the leading strand, replication occurs continuously in a 5 to 3 direction, whereas on the lagging strand, DNA replication occurs discontinuously by synthesis and joining of short Okazaki fragments. In prokaryotes, the leading strand replication apparatus consists of a DNA polymerase (pol III core), a sliding clamp (beta), and a clamp loader (gamma delta complex). The DNA primase (DnaG) is needed to form RNA primers. Normally, during replication of the lagging-strand DNA template, an RNA primer is removed either by an RNase H or by the 5 to 3 exonuclease activity of DNA pol I, and the DNA ligase joins the Okazaki fragments. In eukaryotes, three DNA polymerases (alpha, delta, and epsilon) have been identified. DNA primase forms a permanent complex with DNA polymerase alpha. PCNA and RFC function as a clamp and a clamp loader. FEN 1 and RNase H1 remove the RNA from the Okazaki fragments and DNA ligase I joins the DNA.

Genes:
* ligA (LN047_06240): DNA ligase (NAD+) [K01972; EC 6.5.1.2]
* dnaG (LN047_09060): DNA primase [K02316; EC 2.7.7.101]
* polA (LN047_07660): DNA polymerase I [K02335; EC 2.7.7.7]
* dnaE (LN047_08560): DNA polymerase III subunit alpha [K02337; EC 2.7.7.7]
* dnaN (LN047_00010): DNA polymerase III subunit beta [K02338; EC 2.7.7.7]
* holB (LN047_11605): DNA polymerase III subunit delta' [K02341; EC 2.7.7.7]
* dnaX (LN047_21495): DNA polymerase III subunit gamma/tau [K02343; EC 2.7.7.7]
* ssb (LN047_20945): single-strand DNA-binding protein [K03111]
* ssb (LN047_27955): single-strand DNA-binding protein [K03111]
* rnhA (LN047_03290): ribonuclease HI [K03469; EC 3.1.26.4]
* rnhB (LN047_11485): ribonuclease HII [K03470; EC 3.1.26.4]
